P1_F7 (Mvgnu/glyclact): Carbohydrates and related molecules
Organism: an organism or community that the file does not name
20 reactions and 16 genes.
The model file names no subsystems; reactions are grouped by the subsystem or pathway that their identifiers have in BiGG, VMH, KEGG or MetaCyc, so a group may be only a fragment of its pathway.

1. Aldehyde dehydrogenase  propanal  NAD
   H2O + NAD+ + Propanal → 2 H+ + NADH + Propionate (n-C3:0)  (cytosol)
   Genes: GPOEDKCD_02048

2. Aldehyde dehydrogenase  aminoacetaldehyde  NAD
   Aminoacetaldehyde C2H5NO + H2O + NAD+ → Glycine + 2 H+ + NADH  (cytosol)
   Genes: GPOEDKCD_02048

3. Aldehyde dehydrogenase  methylmalonate semialdehyde  NAD
   H2O + S Methylmalonate semialdehyde + NAD+ → 2 H+ + Methylmalonate + NADH  (cytosol)
   Genes: GPOEDKCD_02048

4. Aldehyde dehydrogenase  pentanal  NAD, EC 1.2.1.19, 1.2.1.24, 1.2.1.3
   H2O + NAD+ + Pentanal → 2 H+ + NADH + Pentanoate  (cytosol)
   Genes: GPOEDKCD_02048

5. Aldehyde dehydrogenase  hexanal  NAD, EC 1.2.1.3, 1.2.1.36, 1.2.1.48, 1.2.1.5
   H2O + Hexanal + NAD+ → 2 H+ + Hexanoate (n-C6:0) + NADH  (cytosol)
   Genes: GPOEDKCD_02048

6. Arabinose reductase, EC 1.1.1.2, 1.1.1.21
   L-Arabinose + H+ + NADPH ⇌ L Arabinitol + NADP+  (cytosol)
   Genes: GPOEDKCD_00615 or GPOEDKCD_03248

7. Beta glucosidase  cellobiose, EC 3.2.1.21, 3.2.1.74
   Cellobiose + H2O → 2 D-Glucose  (extracellular space)
   Genes: GPOEDKCD_01215 or GPOEDKCD_03685

8. Beta glucosidase  methyl alpha D glucoside, EC 3.2.1.21
   H2O + Alpha Methyl D glucoside → D-Glucose + Methanol  (extracellular space)
   Genes: GPOEDKCD_01215

9. Beta glucosidase, EC 3.2.1.21
   H2O + Beta Methylglucoside → D-Glucose + Methanol  (extracellular space)
   Genes: GPOEDKCD_01215

10. Galactarate dehydratase, EC 4.2.1.42
   D Galactarate → 5 Dehydro 4 deoxy D glucarate + H2O  (cytosol)

11. 5 dehydro 4 deoxyglucarate aldolase, EC 4.1.2.20
   5 Dehydro 4 deoxy D glucarate → 2 Hydroxy 3 oxopropanoate + Pyruvate  (cytosol)

12. 2 hydroxy 3 oxopropionate reductase  NAD, EC 1.1.1.60
   (R)-Glycerate + NAD+ ⇌ 2 Hydroxy 3 oxopropanoate + H+ + NADH  (cytosol)
   Genes: GPOEDKCD_02964

13. Glyoxalate carboligase, EC 4.1.1.47
   2 Glyoxylate + H+ → 2 Hydroxy 3 oxopropanoate + CO2  (cytosol)
   Genes: GPOEDKCD_03511

14. Gluconokinase, EC 2.7.1.12
   ATP + D Gluconate ⇌ 6-Phospho-D-gluconate + ADP + H+  (cytosol)
   Genes: GPOEDKCD_01177

15. Inositol catabolic reactions  lumped
   2-Inosose + ATP → ADP + Dihydroxyacetone phosphate + 2 H+ + Malonate semialdehyde  (cytosol)

16. Alpha N arabinofuranosidase
   Alpha L Arabinan + 3 H2O → 3 L-Arabinose  (extracellular space)
   Genes: GPOEDKCD_00453

17. Methyl cis aconitase
   2-Methylcitrate ⇌ Methylisocitrate  (cytosol)
   Genes: GPOEDKCD_02060

18. Salicin 6 phosphate glucohydrolase, EC 3.2.1.86
   H2O + Salicin 6-phosphate → 2 Hydroxymethyl phenol + D-Glucose 6-phosphate  (cytosol)
   Genes: GPOEDKCD_01117 or GPOEDKCD_01279

19. Succinate dehydrogenase
   FADH2 [cytosol] + 2 H+ [extracellular space] + Menaquinone 7 [cytosol] → FAD [cytosol] + 2 H+ [cytosol] + Menaquinol 7 [cytosol]
   Genes: GPOEDKCD_00445 and GPOEDKCD_00446 and GPOEDKCD_00447

20. Tartrate decarboxylase, EC 4.1.1.73
   H+ + L-tartrate → CO2 + (R)-Glycerate  (cytosol)
   Genes: GPOEDKCD_03520